Cardiolipin Biosynthesis CL(18:0/18:1(9Z)/22:5(4Z,7Z,10Z,13Z,16Z)/22:5(7Z,10Z,13Z,16Z,19Z)) (SMP0028194, PW029071)

Organism: Homo sapiens
Category: Metabolite Pathway / Metabolic

Summary
Cardiolipin (CL) is an important component of the inner mitochondrial membrane where it constitutes about 20% of the total lipid composition. It is essential for the optimal function of numerous enzymes that are involved in mitochondrial energy metabolism. (Wikipedia) Cardiolipin biosynthesis occurs mainly in the mitochondria, but there also exists an alternative synthesis route for CDP-diacylglycerol that takes place in the endoplasmic reticulum. This second route may supplement this pathway. All membrane-localized enzymes are coloured dark green in the image. First, dihydroxyacetone phosphate (or glycerone phosphate) from glycolysis is used by the cytosolic enzyme glycerol-3-phosphate dehydrogenase [NAD(+)] to synthesize sn-glycerol 3-phosphate. Second, the mitochondrial outer membrane enzyme glycerol-3-phosphate acyltransferase esterifies an acyl-group to the sn-1 position of sn-glycerol 3-phosphate to form 1-acyl-sn-glycerol 3-phosphate (lysophosphatidic acid or LPA). Third, the enzyme 1-acyl-sn-glycerol-3-phosphate acyltransferase converts LPA into phosphatidic acid (PA or 1,2-diacyl-sn-glycerol 3-phosphate) by esterifying an acyl-group to the sn-2 position of the glycerol backbone. PA is then transferred to the inner mitochondrial membrane to continue cardiolipin synthesis. Fourth, magnesium-dependent phosphatidate cytidylyltransferase catalyzes the conversion of PA into CDP-diacylglycerol. Fifth, CDP-diacylglycerol--glycerol-3-phosphate 3-phosphatidyltransferase synthesizes phosphatidylglycerophosphate (PGP). Sixth, phosphatidylglycerophosphatase and protein-tyrosine phosphatase dephosphorylates PGP to form phosphatidylglycerol (PG). Last, cardiolipin synthase catalyzes the synthesis of cardiolipin by transferring a phosphatidyl group from a second CDP-diacylglycerol to PG. It requires a divalent metal cation cofactor.

Steps
1. NADH + Dihydroxyacetone phosphate + Hydrogen Ion => NAD + Glycerol 3-phosphate; enzyme: Glycerol-3-phosphate dehydrogenase [NAD(+)], cytoplasmic (GPD1)
2. Stearoyl-CoA + Glycerol 3-phosphate => Coenzyme A + LPA(18:0/0:0); enzyme: Glycerol-3-phosphate acyltransferase 1, mitochondrial (GPAM)
3. LPA(18:0/0:0) + Oleoyl-CoA => Coenzyme A + PA(18:0/18:1(9Z)); enzyme: 1-acyl-sn-glycerol-3-phosphate acyltransferase epsilon (AGPAT5)
4. Cytidine triphosphate + PA(18:0/18:1(9Z)) => CDP-DG(18:0/18:1(9Z)) + Pyrophosphate; enzyme: Phosphatidate cytidylyltransferase 2 (CDS2); EC 2.7.7.41
5. CDP-DG(18:0/18:1(9Z)) + Glycerol 3-phosphate => Cytidine monophosphate + PGP(18:0/18:1(9Z)); enzyme: CDP-diacylglycerol--glycerol-3-phosphate 3-phosphatidyltransferase, mitochondrial (PGS1); EC 2.7.8.5
6. Water + PGP(18:0/18:1(9Z)) => PG(18:0/18:1(9Z)) + Phosphate; enzyme: Phosphatidylglycerophosphatase and protein-tyrosine phosphatase 1 (PTPMT1)
7. PG(18:0/18:1(9Z)) + CDP-DG(22:5(4Z,7Z,10Z,13Z,16Z)/22:5(7Z,10Z,13Z,16Z,19Z)) => Cytidine monophosphate + CL(18:0/18:1(9Z)/22:5(4Z,7Z,10Z,13Z,16Z)/22:5(7Z,10Z,13Z,16Z,19Z)); enzyme: Cardiolipin synthase (CRLS1)

Linked pathways
Glycolysis via Dihydroxyacetone phosphate

Proteins
Phosphatidate cytidylyltransferase 2 (CDS2, O95674); Cardiolipin synthase (CRLS1, Q9UJA2); CDP-diacylglycerol--glycerol-3-phosphate 3-phosphatidyltransferase, mitochondrial (PGS1, Q32NB8); Glycerol-3-phosphate acyltransferase 1, mitochondrial (GPAM, Q9HCL2); Glycerol-3-phosphate dehydrogenase [NAD(+)], cytoplasmic (GPD1, P21695); Phosphatidylglycerophosphatase and protein-tyrosine phosphatase 1 (PTPMT1, Q8WUK0); 1-acyl-sn-glycerol-3-phosphate acyltransferase epsilon (AGPAT5, Q9NUQ2)

Metabolites
CDP-DG(18:0/18:1(9Z)); CDP-DG(22:5(4Z,7Z,10Z,13Z,16Z)/22:5(7Z,10Z,13Z,16Z,19Z)); CL(18:0/18:1(9Z)/22:5(4Z,7Z,10Z,13Z,16Z)/22:5(7Z,10Z,13Z,16Z,19Z)); Coenzyme A; Cytidine monophosphate; Cytidine triphosphate; Dihydroxyacetone phosphate; Glycerol 3-phosphate; Hydrogen Ion; LPA(18:0/0:0); NAD; NADH; Oleoyl-CoA; PA(18:0/18:1(9Z)); PG(18:0/18:1(9Z)); PGP(18:0/18:1(9Z)); Phosphate; Pyrophosphate; Stearoyl-CoA; Water

References
PMID 16678169, PMID 21173190, PMID 22409430, PMID 18238778, PMID 16460752, PMID 24549054, PMID 7772607, PMID 14702039, PMID 17974005